Pathway: Metabolic pathways - Schizosaccharomyces osmophilus (fission yeast) (part 1 of 6)
KEGG pathway som01100
Organism: Schizosaccharomyces osmophilus (fission yeast) (Eukaryotes > Fungi > Ascomycetes > Schizosaccharomycetes)
Derived from the reference map by orthology, which does not show that the pathway is active here.
Only part of this genome's gene assignments is listed here.
Class: Pathway map

## Fatty acid biosynthesis, elongation (module M00083, complete in this genome)
1) Acetyl-[acyl-carrier protein] + Malonyl-[acyl-carrier protein] <=> Acetoacetyl-[acp]. Acetyl-[acyl-carrier protein] + Malonyl-[acyl-carrier protein] <=> Acetoacetyl-[acp] + CO2 + Acyl-carrier protein (R04355, EC 2.3.1.179, 2.3.1.86). Catalysed by fatty acid synthase subunit alpha, fungi type: fas2 (SOMG_03675); 3-oxoacyl-[acyl-carrier-protein] synthase II: cem1 (SOMG_00144).
2) Acetoacetyl-[acp] <=> (3R)-3-Hydroxybutanoyl-[acyl-carrier protein]. (3R)-3-Hydroxybutanoyl-[acyl-carrier protein] + NADP+ <=> Acetoacetyl-[acp] + NADPH + H+ (R04533, EC 2.3.1.86). Catalysed by fatty acid synthase subunit alpha, fungi type: fas2.
3) (3R)-3-Hydroxybutanoyl-[acyl-carrier protein] <=> But-2-enoyl-[acyl-carrier protein]. (3R)-3-Hydroxybutanoyl-[acyl-carrier protein] <=> But-2-enoyl-[acyl-carrier protein] + H2O (R04428, EC 2.3.1.86). Catalysed by fatty acid synthase subunit beta, fungi type: fas1 (SOMG_04610).
4) But-2-enoyl-[acyl-carrier protein] <=> Butyryl-[acp]. Butyryl-[acp] + NADP+ <=> But-2-enoyl-[acyl-carrier protein] + NADPH + H+ (R04430, EC 2.3.1.86, 1.3.1.-). Catalysed by fatty acid synthase subunit beta, fungi type: fas1; mitochondrial enoyl-[acyl-carrier protein] reductase / trans-2-enoyl-CoA reductase: etr1 (SOMG_03972).
5) Butyryl-[acp] + Malonyl-[acyl-carrier protein] <=> 3-Oxohexanoyl-[acp]. Butyryl-[acp] + Malonyl-[acyl-carrier protein] <=> 3-Oxohexanoyl-[acp] + CO2 + Acyl-carrier protein (R04952, EC 2.3.1.179, 2.3.1.86). Catalysed by fatty acid synthase subunit alpha, fungi type: fas2; 3-oxoacyl-[acyl-carrier-protein] synthase II: cem1.
6) 3-Oxohexanoyl-[acp] <=> (3R)-3-Hydroxyhexanoyl-[acyl-carrier protein]. (3R)-3-Hydroxyhexanoyl-[acyl-carrier protein] + NADP+ <=> 3-Oxohexanoyl-[acp] + NADPH + H+ (R04953, EC 2.3.1.86). Catalysed by fatty acid synthase subunit alpha, fungi type: fas2.
7) (3R)-3-Hydroxyhexanoyl-[acyl-carrier protein] <=> trans-Hex-2-enoyl-[acp]. (3R)-3-Hydroxyhexanoyl-[acyl-carrier protein] <=> trans-Hex-2-enoyl-[acp] + H2O (R04954, EC 2.3.1.86). Catalysed by fatty acid synthase subunit beta, fungi type: fas1.
8) trans-Hex-2-enoyl-[acp] <=> Hexanoyl-[acp]. Hexanoyl-[acp] + NADP+ <=> trans-Hex-2-enoyl-[acp] + NADPH + H+ (R04956, EC 2.3.1.86, 1.3.1.-). Catalysed by fatty acid synthase subunit beta, fungi type: fas1; mitochondrial enoyl-[acyl-carrier protein] reductase / trans-2-enoyl-CoA reductase: etr1.
9) Hexanoyl-[acp] + Malonyl-[acyl-carrier protein] <=> 3-Oxooctanoyl-[acp]. Hexanoyl-[acp] + Malonyl-[acyl-carrier protein] <=> 3-Oxooctanoyl-[acp] + CO2 + Acyl-carrier protein (R04957, EC 2.3.1.179, 2.3.1.86). Catalysed by fatty acid synthase subunit alpha, fungi type: fas2; 3-oxoacyl-[acyl-carrier-protein] synthase II: cem1.
10) 3-Oxooctanoyl-[acp] <=> (3R)-3-Hydroxyoctanoyl-[acyl-carrier protein]. (3R)-3-Hydroxyoctanoyl-[acyl-carrier protein] + NADP+ <=> 3-Oxooctanoyl-[acp] + NADPH + H+ (R04536, EC 2.3.1.86). Catalysed by fatty acid synthase subunit alpha, fungi type: fas2.
11) (3R)-3-Hydroxyoctanoyl-[acyl-carrier protein] <=> trans-Oct-2-enoyl-[acp]. (3R)-3-Hydroxyoctanoyl-[acyl-carrier protein] <=> trans-Oct-2-enoyl-[acp] + H2O (R04537, EC 2.3.1.86). Catalysed by fatty acid synthase subunit beta, fungi type: fas1.
12) trans-Oct-2-enoyl-[acp] <=> Octanoyl-[acp]. Octanoyl-[acp] + NADP+ <=> trans-Oct-2-enoyl-[acp] + NADPH + H+ (R04959, EC 2.3.1.86, 1.3.1.-). Catalysed by fatty acid synthase subunit beta, fungi type: fas1; mitochondrial enoyl-[acyl-carrier protein] reductase / trans-2-enoyl-CoA reductase: etr1.
13) Octanoyl-[acp] + Malonyl-[acyl-carrier protein] <=> 3-Oxodecanoyl-[acp]. Octanoyl-[acp] + Malonyl-[acyl-carrier protein] <=> 3-Oxodecanoyl-[acp] + CO2 + Acyl-carrier protein (R04960, EC 2.3.1.179, 2.3.1.86). Catalysed by fatty acid synthase subunit alpha, fungi type: fas2; 3-oxoacyl-[acyl-carrier-protein] synthase II: cem1.
14) 3-Oxodecanoyl-[acp] <=> (3R)-3-Hydroxydecanoyl-[acyl-carrier protein]. (3R)-3-Hydroxydecanoyl-[acyl-carrier protein] + NADP+ <=> 3-Oxodecanoyl-[acp] + NADPH (R04534, EC 2.3.1.86). Catalysed by fatty acid synthase subunit alpha, fungi type: fas2.
15) (3R)-3-Hydroxydecanoyl-[acyl-carrier protein] <=> trans-Dec-2-enoyl-[acp]. (3R)-3-Hydroxydecanoyl-[acyl-carrier protein] <=> trans-Dec-2-enoyl-[acp] + H2O (R04535, EC 2.3.1.86). Catalysed by fatty acid synthase subunit beta, fungi type: fas1.
16) trans-Dec-2-enoyl-[acp] <=> Decanoyl-[acp]. Decanoyl-[acp] + NADP+ <=> trans-Dec-2-enoyl-[acp] + NADPH + H+ (R04962, EC 2.3.1.86, 1.3.1.-). Catalysed by fatty acid synthase subunit beta, fungi type: fas1; mitochondrial enoyl-[acyl-carrier protein] reductase / trans-2-enoyl-CoA reductase: etr1.
17) Decanoyl-[acp] + Malonyl-[acyl-carrier protein] <=> 3-Oxododecanoyl-[acp]. Decanoyl-[acp] + Malonyl-[acyl-carrier protein] <=> 3-Oxododecanoyl-[acp] + CO2 + Acyl-carrier protein (R04963, EC 2.3.1.179, 2.3.1.86). Catalysed by fatty acid synthase subunit alpha, fungi type: fas2; 3-oxoacyl-[acyl-carrier-protein] synthase II: cem1.
18) 3-Oxododecanoyl-[acp] <=> (3R)-3-Hydroxydodecanoyl-[acyl-carrier protein]. (3R)-3-Hydroxydodecanoyl-[acyl-carrier protein] + NADP+ <=> 3-Oxododecanoyl-[acp] + NADPH + H+ (R04964, EC 2.3.1.86). Catalysed by fatty acid synthase subunit alpha, fungi type: fas2.
19) (3R)-3-Hydroxydodecanoyl-[acyl-carrier protein] <=> trans-Dodec-2-enoyl-[acp]. (3R)-3-Hydroxydodecanoyl-[acyl-carrier protein] <=> trans-Dodec-2-enoyl-[acp] + H2O (R04965, EC 2.3.1.86). Catalysed by fatty acid synthase subunit beta, fungi type: fas1.
20) trans-Dodec-2-enoyl-[acp] <=> Dodecanoyl-[acyl-carrier protein]. Dodecanoyl-[acyl-carrier protein] + NADP+ <=> trans-Dodec-2-enoyl-[acp] + NADPH + H+ (R04725, EC 2.3.1.86, 1.3.1.-). Catalysed by fatty acid synthase subunit beta, fungi type: fas1; mitochondrial enoyl-[acyl-carrier protein] reductase / trans-2-enoyl-CoA reductase: etr1.
21) Dodecanoyl-[acyl-carrier protein] + Malonyl-[acyl-carrier protein] <=> 3-Oxotetradecanoyl-[acp]. Dodecanoyl-[acyl-carrier protein] + Malonyl-[acyl-carrier protein] <=> 3-Oxotetradecanoyl-[acp] + CO2 + Acyl-carrier protein (R04726, EC 2.3.1.179, 2.3.1.86). Catalysed by fatty acid synthase subunit alpha, fungi type: fas2; 3-oxoacyl-[acyl-carrier-protein] synthase II: cem1.
22) 3-Oxotetradecanoyl-[acp] <=> (3R)-3-Hydroxytetradecanoyl-[acyl-carrier protein]. (3R)-3-Hydroxytetradecanoyl-[acyl-carrier protein] + NADP+ <=> 3-Oxotetradecanoyl-[acp] + NADPH + H+ (R04566, EC 2.3.1.86). Catalysed by fatty acid synthase subunit alpha, fungi type: fas2.
23) (3R)-3-Hydroxytetradecanoyl-[acyl-carrier protein] <=> trans-Tetradec-2-enoyl-[acp]. (3R)-3-Hydroxytetradecanoyl-[acyl-carrier protein] <=> trans-Tetradec-2-enoyl-[acp] + H2O (R04568, EC 2.3.1.86). Catalysed by fatty acid synthase subunit beta, fungi type: fas1.
24) trans-Tetradec-2-enoyl-[acp] <=> Tetradecanoyl-[acp]. Tetradecanoyl-[acp] + NADP+ <=> trans-Tetradec-2-enoyl-[acp] + NADPH + H+ (R04967, EC 2.3.1.86, 1.3.1.-). Catalysed by fatty acid synthase subunit beta, fungi type: fas1; mitochondrial enoyl-[acyl-carrier protein] reductase / trans-2-enoyl-CoA reductase: etr1.
25) Tetradecanoyl-[acp] + Malonyl-[acyl-carrier protein] <=> 3-Oxohexadecanoyl-[acp]. Tetradecanoyl-[acp] + Malonyl-[acyl-carrier protein] <=> 3-Oxohexadecanoyl-[acp] + CO2 + Acyl-carrier protein (R04968, EC 2.3.1.179, 2.3.1.86). Catalysed by fatty acid synthase subunit alpha, fungi type: fas2; 3-oxoacyl-[acyl-carrier-protein] synthase II: cem1.
26) 3-Oxohexadecanoyl-[acp] <=> (3R)-3-Hydroxypalmitoyl-[acyl-carrier protein]. (3R)-3-Hydroxypalmitoyl-[acyl-carrier protein] + NADP+ <=> 3-Oxohexadecanoyl-[acp] + NADPH + H+ (R04543, EC 2.3.1.86). Catalysed by fatty acid synthase subunit alpha, fungi type: fas2.
27) (3R)-3-Hydroxypalmitoyl-[acyl-carrier protein] <=> trans-Hexadec-2-enoyl-[acp]. (3R)-3-Hydroxypalmitoyl-[acyl-carrier protein] <=> trans-Hexadec-2-enoyl-[acp] + H2O (R04544, EC 2.3.1.86). Catalysed by fatty acid synthase subunit beta, fungi type: fas1.
28) trans-Hexadec-2-enoyl-[acp] <=> Hexadecanoyl-[acp]. Hexadecanoyl-[acp] + NADP+ <=> trans-Hexadec-2-enoyl-[acp] + NADPH + H+ (R04970, EC 2.3.1.86, 1.3.1.-). Catalysed by fatty acid synthase subunit beta, fungi type: fas1; mitochondrial enoyl-[acyl-carrier protein] reductase / trans-2-enoyl-CoA reductase: etr1.

## Ergocalciferol biosynthesis, FPP => ergosterol/ergocalciferol (module M00102, complete in this genome)
1) trans,trans-Farnesyl diphosphate <=> Presqualene diphosphate. 2 trans,trans-Farnesyl diphosphate <=> Diphosphate + Presqualene diphosphate (R00702, EC 2.5.1.21). Catalysed by farnesyl-diphosphate farnesyltransferase: erg9 (SOMG_01451).
2) Presqualene diphosphate <=> Squalene. Presqualene diphosphate + NADPH + H+ <=> Diphosphate + Squalene + NADP+ (R02872, EC 2.5.1.21). Catalysed by farnesyl-diphosphate farnesyltransferase: erg9.
3) Squalene <=> (S)-2,3-Epoxysqualene. Squalene + Oxygen + [Reduced NADPH---hemoprotein reductase] <=> (S)-2,3-Epoxysqualene + [Oxidized NADPH---hemoprotein reductase] + H2O (R02874, EC 1.14.14.17). Catalysed by squalene monooxygenase: erg1 (SOMG_01463).
4) (S)-2,3-Epoxysqualene <=> Lanosterol (R03199, EC 5.4.99.7). Catalysed by lanosterol synthase: erg7 (SOMG_02776).
5) Lanosterol <=> 4,4-Dimethyl-5alpha-cholesta-8,14,24-trien-3beta-ol. Lanosterol + 3 [Reduced NADPH---hemoprotein reductase] + 3 Oxygen <=> 4,4-Dimethyl-5alpha-cholesta-8,14,24-trien-3beta-ol + Formate + 3 [Oxidized NADPH---hemoprotein reductase] + 4 H2O (R05640, EC 1.14.14.154). Catalysed by sterol 14alpha-demethylase: erg11 (SOMG_01581).
6) 4,4-Dimethyl-5alpha-cholesta-8,14,24-trien-3beta-ol <=> 14-Demethyllanosterol. 14-Demethyllanosterol + NADP+ <=> 4,4-Dimethyl-5alpha-cholesta-8,14,24-trien-3beta-ol + NADPH + H+ (R05639, EC 1.3.1.70). Catalysed by Delta14-sterol reductase: erg24 (SOMG_03919).
7) 14-Demethyllanosterol <=> 4alpha-Methylzymosterol-4-carboxylate. 14-Demethyllanosterol + 6 Ferrocytochrome b5 + 3 Oxygen + 6 H+ <=> 4alpha-Methylzymosterol-4-carboxylate + 6 Ferricytochrome b5 + 4 H2O (R07509, EC 1.14.18.9). Catalysed by methylsterol monooxygenase: erg25 (SOMG_03811).
8) 4alpha-Methylzymosterol-4-carboxylate <=> 3-Keto-4-methylzymosterol. 4alpha-Methylzymosterol-4-carboxylate + NADP+ <=> 3-Keto-4-methylzymosterol + NADPH + H+ + CO2 (R07494, EC 1.1.1.170). Catalysed by sterol-4alpha-carboxylate 3-dehydrogenase (decarboxylating): erg26 (SOMG_03800).
9) 3-Keto-4-methylzymosterol <=> 4alpha-Methylzymosterol. 3-Keto-4-methylzymosterol + NADPH + H+ <=> 4alpha-Methylzymosterol + NADP+ (R07495, EC 1.1.1.270). Catalysed by 3-keto steroid reductase: erg27 (SOMG_01374).
10) 4alpha-Methylzymosterol <=> 4alpha-Carboxy-5alpha-cholesta-8,24-dien-3beta-ol. 4alpha-Methylzymosterol + 6 Ferrocytochrome b5 + 3 Oxygen + 6 H+ <=> 4alpha-Carboxy-5alpha-cholesta-8,24-dien-3beta-ol + 6 Ferricytochrome b5 + 4 H2O (R12403, EC 1.14.18.9). Catalysed by methylsterol monooxygenase: erg25.
11) 4alpha-Carboxy-5alpha-cholesta-8,24-dien-3beta-ol <=> Zymosterone. 4alpha-Carboxy-5alpha-cholesta-8,24-dien-3beta-ol + NADP+ <=> Zymosterone + NADPH + H+ + CO2 (R12404, EC 1.1.1.170). Catalysed by sterol-4alpha-carboxylate 3-dehydrogenase (decarboxylating): erg26.
12) Zymosterone <=> Zymosterol. Zymosterone + NADPH + H+ <=> Zymosterol + NADP+ (R12405, EC 1.1.1.270). Catalysed by 3-keto steroid reductase: erg27.
13) Zymosterol <=> Fecosterol. S-Adenosyl-L-methionine + Zymosterol <=> S-Adenosyl-L-homocysteine + Fecosterol (R04427, EC 2.1.1.41). Catalysed by sterol 24-C-methyltransferase: erg6 (SOMG_01545).
14) Fecosterol <=> Episterol (R07497). Catalysed by C-8 sterol isomerase: erg2 (SOMG_01930).
15) Episterol <=> 5-Dehydroepisterol. Episterol + 2 Ferrocytochrome b5 + Oxygen + 2 H+ <=> 5-Dehydroepisterol + 2 Ferricytochrome b5 + 2 H2O (R07491, EC 1.14.19.20). Catalysed by Delta7-sterol 5-desaturase: erg32 (SOMG_01276), erg31 (SOMG_01733).
16) 5-Dehydroepisterol <=> Ergosta-5,7,22,24(28)-tetraen-3beta-ol. 5-Dehydroepisterol + NADPH + H+ + Oxygen <=> Ergosta-5,7,22,24(28)-tetraen-3beta-ol + NADP+ + 2 H2O (R07506, EC 1.14.19.41). Catalysed by sterol 22-desaturase: erg5 (SOMG_03716).
17) Ergosta-5,7,22,24(28)-tetraen-3beta-ol <=> Ergosterol. Ergosterol + NADP+ <=> Ergosta-5,7,22,24(28)-tetraen-3beta-ol + NADPH + H+ (R05641, EC 1.3.1.71). Catalysed by Delta24(24(1))-sterol reductase: erg4 (SOMG_03817).
18) Ergosterol <=> Vitamin D2. Ergosterol + hn <=> Vitamin D2 (R03677). Non-enzymatic.

## N-glycan precursor biosynthesis (module M00055, complete in this genome)
1) Dolichyl phosphate <=> N-Acetyl-D-glucosaminyldiphosphodolichol. UDP-N-acetyl-alpha-D-glucosamine + Dolichyl phosphate <=> UMP + N-Acetyl-D-glucosaminyldiphosphodolichol (R05969, EC 2.7.8.15). Catalysed by UDP-N-acetylglucosamine--dolichyl-phosphate N-acetylglucosaminephosphotransferase: gpt2 (SOMG_01104).
2) N-Acetyl-D-glucosaminyldiphosphodolichol <=> N,N'-Chitobiosyldiphosphodolichol. UDP-N-acetyl-D-glucosamine + N-Acetyl-D-glucosaminyldiphosphodolichol <=> UDP + N,N'-Chitobiosyldiphosphodolichol (R05970, EC 2.4.1.141). Catalysed by beta-1,4-N-acetylglucosaminyltransferase: alg13 (SOMG_01862); beta-1,4-N-acetylglucosaminyltransferase: alg14 (SOMG_01970).
3) N,N'-Chitobiosyldiphosphodolichol <=> (GlcNAc)2 (Man)1 (PP-Dol)1. GDP-D-mannose + N,N'-Chitobiosyldiphosphodolichol <=> GDP + G00003 (R05972, EC 2.4.1.142). Catalysed by beta-1,4-mannosyltransferase: alg1 (SOMG_01785).
4) (GlcNAc)2 (Man)1 (PP-Dol)1 <=> (GlcNAc)2 (Man)2 (PP-Dol)1. GDP-D-mannose + G00003 <=> GDP + G00004 (R05973, EC 2.4.1.132). Catalysed by alpha-1,3/alpha-1,6-mannosyltransferase: alg2 (SOMG_00908).
5) (GlcNAc)2 (Man)2 (PP-Dol)1 <=> (GlcNAc)2 (Man)3 (PP-Dol)1. GDP-D-mannose + G00004 <=> GDP + G00005 (R06238, EC 2.4.1.257). Catalysed by alpha-1,3/alpha-1,6-mannosyltransferase: alg2.
6) (GlcNAc)2 (Man)3 (PP-Dol)1 <=> (GlcNAc)2 (Man)4 (PP-Dol)1. G00005 + GDP-D-mannose <=> G10526 + GDP (R06127, EC 2.4.1.131). Catalysed by alpha-1,2-mannosyltransferase: alg11 (SOMG_02540).
7) (GlcNAc)2 (Man)4 (PP-Dol)1 <=> (GlcNAc)2 (Man)5 (PP-Dol)1. G10526 + GDP-D-mannose <=> G00006 + GDP (R06128, EC 2.4.1.131). Catalysed by alpha-1,2-mannosyltransferase: alg11.
8) (GlcNAc)2 (Man)5 (PP-Dol)1 <=> (GlcNAc)2 (Man)6 (PP-Dol)1. Dolichyl phosphate D-mannose + G00006 <=> Dolichyl phosphate + G10595 (R06258, EC 2.4.1.258). Catalysed by alpha-1,3-mannosyltransferase: alg3 (SOMG_03645).
9) (GlcNAc)2 (Man)6 (PP-Dol)1 <=> (GlcNAc)2 (Man)7 (PP-Dol)1. Dolichyl phosphate D-mannose + G10595 <=> Dolichyl phosphate + G10596 (R06259, EC 2.4.1.259). Catalysed by alpha-1,2-mannosyltransferase: alg9 (SOMG_03887).
10) (GlcNAc)2 (Man)7 (PP-Dol)1 <=> (GlcNAc)2 (Man)8 (PP-Dol)1. Dolichyl phosphate D-mannose + G10596 <=> Dolichyl phosphate + G10597 (R06260, EC 2.4.1.260). Catalysed by alpha-1,6-mannosyltransferase: alg12 (SOMG_01385).
11) (GlcNAc)2 (Man)8 (PP-Dol)1 <=> (GlcNAc)2 (Man)9 (PP-Dol)1. Dolichyl phosphate D-mannose + G10597 <=> Dolichyl phosphate + G00007 (R06261, EC 2.4.1.261). Catalysed by alpha-1,2-mannosyltransferase: alg9.
12) From the substrate of step 1: Dolichyl phosphate <=> Dolichyl beta-D-glucosyl phosphate. UDP-glucose + Dolichyl phosphate <=> UDP + Dolichyl beta-D-glucosyl phosphate (R01005, EC 2.4.1.117). Catalysed by dolichyl-phosphate beta-glucosyltransferase: alg5 (SOMG_00443).
13) Dolichyl beta-D-glucosyl phosphate + (GlcNAc)2 (Man)9 (PP-Dol)1 <=> (Glc)1 (GlcNAc)2 (Man)9 (PP-Dol)1. Dolichyl D-glucosyl phosphate + G00007 <=> Dolichyl phosphate + G10598 (R06262, EC 2.4.1.267). Catalysed by alpha-1,3-glucosyltransferase: alg6 (SOMG_03796).
14) (Glc)1 (GlcNAc)2 (Man)9 (PP-Dol)1 <=> (Glc)2 (GlcNAc)2 (Man)9 (PP-Dol)1. Dolichyl D-glucosyl phosphate + G10598 <=> Dolichyl phosphate + G10599 (R06263, EC 2.4.1.265). Catalysed by alpha-1,3-glucosyltransferase: alg8 (SOMG_02858).
15) (Glc)2 (GlcNAc)2 (Man)9 (PP-Dol)1 <=> (Glc)3 (GlcNAc)2 (Man)9 (PP-Dol)1. Dolichyl D-glucosyl phosphate + G10599 <=> Dolichyl phosphate + G00008 (R06264, EC 2.4.1.256). Catalysed by alpha-1,2-glucosyltransferase: alg10 (SOMG_01811).

## Citrate cycle (TCA cycle, Krebs cycle) (module M00009, complete in this genome)
1) Acetyl-CoA + Oxaloacetate <=> Citrate. Citrate + CoA <=> Acetyl-CoA + H2O + Oxaloacetate (R00351, EC 2.3.3.1). Catalysed by citrate synthase: cit1 (SOMG_02790).
2) Citrate <=> Isocitrate. Citrate <=> cis-Aconitate + H2O (R01325, EC 4.2.1.3). Catalysed by aconitate hydratase: aco1 (SOMG_00272). Then: Isocitrate <=> cis-Aconitate + H2O (R01900, EC 4.2.1.3). Catalysed by aconitate hydratase: aco1. Alternatively: Citrate <=> Isocitrate (R01324, EC 4.2.1.3). Catalysed by aconitate hydratase: aco1.
3) Isocitrate <=> 2-Oxoglutarate. Isocitrate + NADP+ <=> Oxalosuccinate + NADPH + H+ (R01899, EC 1.1.1.42). Catalysed by isocitrate dehydrogenase: idp1 (SOMG_00811). Then: Oxalosuccinate <=> 2-Oxoglutarate + CO2 (R00268, EC 1.1.1.42). Catalysed by isocitrate dehydrogenase: idp1. Alternatively: Isocitrate + NADP+ <=> 2-Oxoglutarate + CO2 + NADPH + H+ (R00267, EC 1.1.1.42). Catalysed by isocitrate dehydrogenase: idp1. Alternatively: Isocitrate + NAD+ <=> 2-Oxoglutarate + CO2 + NADH + H+ (R00709, EC 1.1.1.41). Catalysed by isocitrate dehydrogenase (NAD+): idh2 (SOMG_00168), idh1 (SOMG_04639).
4) 2-Oxoglutarate + Enzyme N6-(lipoyl)lysine => [Dihydrolipoyllysine-residue succinyltransferase] S-succinyldihydrolipoyllysine. 2-Oxoglutarate + Thiamin diphosphate <=> 3-Carboxy-1-hydroxypropyl-ThPP + CO2 (R00621, EC 1.2.4.2). Catalysed by 2-oxoglutarate dehydrogenase E1 component: kgd1 (SOMG_01511). Then: 3-Carboxy-1-hydroxypropyl-ThPP + Enzyme N6-(lipoyl)lysine <=> [Dihydrolipoyllysine-residue succinyltransferase] S-succinyldihydrolipoyllysine + Thiamin diphosphate (R03316, EC 1.2.4.2). Catalysed by 2-oxoglutarate dehydrogenase E1 component: kgd1. Alternatively: 2-Oxoglutarate + Enzyme N6-(lipoyl)lysine <=> [Dihydrolipoyllysine-residue succinyltransferase] S-succinyldihydrolipoyllysine + CO2 (R01700, EC 1.2.4.2). Catalysed by 2-oxoglutarate dehydrogenase E1 component: kgd1.
5) [Dihydrolipoyllysine-residue succinyltransferase] S-succinyldihydrolipoyllysine => Succinyl-CoA + Enzyme N6-(dihydrolipoyl)lysine. Succinyl-CoA + Enzyme N6-(dihydrolipoyl)lysine <=> CoA + [Dihydrolipoyllysine-residue succinyltransferase] S-succinyldihydrolipoyllysine (R02570, EC 2.3.1.61). Catalysed by 2-oxoglutarate dehydrogenase E2 component (dihydrolipoamide succinyltransferase): kgd2 (SOMG_01017).
6) Enzyme N6-(dihydrolipoyl)lysine <=> Enzyme N6-(lipoyl)lysine. Enzyme N6-(dihydrolipoyl)lysine + NAD+ <=> Enzyme N6-(lipoyl)lysine + NADH + H+ (R07618, EC 1.8.1.4). Catalysed by dihydrolipoyl dehydrogenase: dld1 (SOMG_00349).
7) Succinyl-CoA <=> Succinate. GTP + Succinate + CoA <=> GDP + Orthophosphate + Succinyl-CoA (R00432, EC 6.2.1.4). Catalysed by succinyl-CoA synthetase alpha subunit: SOMG_03314; succinyl-CoA synthetase beta subunit: lsc2 (SOMG_04843). Alternatively: ITP + Succinate + CoA <=> IDP + Orthophosphate + Succinyl-CoA (R00727, EC 6.2.1.4). Catalysed by succinyl-CoA synthetase alpha subunit: SOMG_03314; succinyl-CoA synthetase beta subunit: lsc2.
8) Succinate <=> Fumarate. Quinone + Succinate <=> Hydroquinone + Fumarate (R02164, EC 1.3.5.1). Catalysed by succinate dehydrogenase (ubiquinone) flavoprotein subunit: sdh1 (SOMG_04562); succinate dehydrogenase (ubiquinone) iron-sulfur subunit: sdh2 (SOMG_03266); succinate dehydrogenase (ubiquinone) cytochrome b560 subunit: sdh3 (SOMG_04125); succinate dehydrogenase (ubiquinone) membrane anchor subunit: tim18 (SOMG_01603).
9) Fumarate <=> (S)-Malate. (S)-Malate <=> Fumarate + H2O (R01082, EC 4.2.1.2). Catalysed by fumarate hydratase, class II: fum1 (SOMG_04906).
10) (S)-Malate <=> Oxaloacetate. (S)-Malate + NAD+ <=> Oxaloacetate + NADH + H+ (R00342, EC 1.1.1.37). Catalysed by malate dehydrogenase: mdh1 (SOMG_04218).

## Pentose phosphate pathway (Pentose phosphate cycle) (module M00004, complete in this genome)
1) beta-D-Glucose 6-phosphate <=> D-Glucono-1,5-lactone 6-phosphate. beta-D-Glucose 6-phosphate + NADP+ <=> D-Glucono-1,5-lactone 6-phosphate + NADPH + H+ (R02736, EC 1.1.1.363, 1.1.1.49). Catalysed by glucose-6-phosphate 1-dehydrogenase: SOMG_02666. Alternatively: beta-D-Glucose 6-phosphate + NAD+ <=> D-Glucono-1,5-lactone 6-phosphate + NADH + H+ (R10907, EC 1.1.1.363). Catalysed by glucose-6-phosphate 1-dehydrogenase: SOMG_02666.
2) D-Glucono-1,5-lactone 6-phosphate <=> 6-Phospho-D-gluconate. D-Glucono-1,5-lactone 6-phosphate + H2O <=> 6-Phospho-D-gluconate (R02035, EC 3.1.1.31). Catalysed by 6-phosphogluconolactonase: pgl1 (SOMG_04337).
3) 6-Phospho-D-gluconate <=> D-Ribulose 5-phosphate. 6-Phospho-D-gluconate + NADP+ <=> D-Ribulose 5-phosphate + CO2 + NADPH + H+ (R01528, EC 1.1.1.44). Catalysed by 6-phosphogluconate dehydrogenase: gnd1 (SOMG_02165). Alternatively: 6-Phospho-D-gluconate + NAD+ <=> D-Ribulose 5-phosphate + CO2 + NADH + H+ (R10221, EC 1.1.1.343). Catalysed by 6-phosphogluconate dehydrogenase: gnd1.
4) D-Ribulose 5-phosphate <=> D-Xylulose 5-phosphate (R01529, EC 5.1.3.1). Catalysed by ribulose-phosphate 3-epimerase: rpe1 (SOMG_00248).
5) From the product of step 3: D-Ribulose 5-phosphate <=> D-Ribose 5-phosphate. D-Ribose 5-phosphate <=> D-Ribulose 5-phosphate (R01056, EC 5.3.1.6). Catalysed by ribose 5-phosphate isomerase A: rki1 (SOMG_03875).
6) D-Ribose 5-phosphate + D-Xylulose 5-phosphate <=> Sedoheptulose 7-phosphate + D-Glyceraldehyde 3-phosphate. Sedoheptulose 7-phosphate + D-Glyceraldehyde 3-phosphate <=> D-Ribose 5-phosphate + D-Xylulose 5-phosphate (R01641, EC 2.2.1.1). Catalysed by transketolase: tkt1 (SOMG_02578).
7) Sedoheptulose 7-phosphate + D-Glyceraldehyde 3-phosphate <=> D-Erythrose 4-phosphate + D-Fructose 6-phosphate (R08575, EC 2.2.1.2). Catalysed by transaldolase: tal1 (SOMG_04369).
8) D-Erythrose 4-phosphate + D-Xylulose 5-phosphate <=> D-Fructose 6-phosphate + D-Glyceraldehyde 3-phosphate. D-Fructose 6-phosphate + D-Glyceraldehyde 3-phosphate <=> D-Erythrose 4-phosphate + D-Xylulose 5-phosphate (R01067, EC 2.2.1.1). Catalysed by transketolase: tkt1.
9) D-Fructose 6-phosphate <=> alpha-D-Glucose 6-phosphate. alpha-D-Glucose 6-phosphate <=> D-Fructose 6-phosphate (R13199, EC 5.3.1.9). Catalysed by glucose-6-phosphate isomerase: pgi1 (SOMG_00527).
10) alpha-D-Glucose 6-phosphate <=> beta-D-Glucose 6-phosphate (R02739, EC 5.3.1.9). Catalysed by glucose-6-phosphate isomerase: pgi1.

## Valine/isoleucine biosynthesis, pyruvate => valine / 2-oxobutanoate => isoleucine (module M00019, complete in this genome)
1) Pyruvate <=> (S)-2-Acetolactate. (S)-2-Acetolactate + CO2 <=> 2 Pyruvate (R00226, EC 2.2.1.6). Catalysed by acetolactate synthase I/II/III large subunit: ilv1 (SOMG_01431); acetolactate synthase I/III small subunit: ilv6 (SOMG_02218).
2) (S)-2-Acetolactate <=> 3-Hydroxy-3-methyl-2-oxobutanoic acid (R05071, EC 1.1.1.86). Catalysed by ketol-acid reductoisomerase: ilv5 (SOMG_00445).
3) 3-Hydroxy-3-methyl-2-oxobutanoic acid => (R)-2,3-Dihydroxy-3-methylbutanoate. (R)-2,3-Dihydroxy-3-methylbutanoate + NADP+ <=> 3-Hydroxy-3-methyl-2-oxobutanoic acid + NADPH + H+ (R04440, EC 1.1.1.86). Catalysed by ketol-acid reductoisomerase: ilv5.
- Alternative to steps 2-3: (S)-2-Acetolactate => (R)-2,3-Dihydroxy-3-methylbutanoate. (R)-2,3-Dihydroxy-3-methylbutanoate + NADP+ <=> (S)-2-Acetolactate + NADPH + H+ (R04439, EC 1.1.1.86). Catalysed by ketol-acid reductoisomerase: ilv5.
4) (R)-2,3-Dihydroxy-3-methylbutanoate <=> 3-Methyl-2-oxobutanoic acid. (R)-2,3-Dihydroxy-3-methylbutanoate <=> 3-Methyl-2-oxobutanoic acid + H2O (R04441, EC 4.2.1.9). Catalysed by dihydroxy-acid dehydratase: ilv3 (SOMG_02803).
5) 3-Methyl-2-oxobutanoic acid <=> L-Valine. L-Valine + 2-Oxoglutarate <=> 3-Methyl-2-oxobutanoic acid + L-Glutamate (R01214, EC 2.6.1.42). Catalysed by branched-chain amino acid aminotransferase: eca39 (SOMG_05031).
6) New starting compound: 2-Oxobutanoate <=> (S)-2-Aceto-2-hydroxybutanoate. Pyruvate + 2-Oxobutanoate <=> (S)-2-Aceto-2-hydroxybutanoate + CO2 (R08648, EC 2.2.1.6). Catalysed by acetolactate synthase I/II/III large subunit: ilv1; acetolactate synthase I/III small subunit: ilv6.
7) (S)-2-Aceto-2-hydroxybutanoate <=> (R)-3-Hydroxy-3-methyl-2-oxopentanoate (R05069, EC 1.1.1.86). Catalysed by ketol-acid reductoisomerase: ilv5.
8) (R)-3-Hydroxy-3-methyl-2-oxopentanoate => (R)-2,3-Dihydroxy-3-methylpentanoate. (R)-2,3-Dihydroxy-3-methylpentanoate + NADP+ <=> (R)-3-Hydroxy-3-methyl-2-oxopentanoate + NADPH + H+ (R05068, EC 1.1.1.86). Catalysed by ketol-acid reductoisomerase: ilv5.
9) (R)-2,3-Dihydroxy-3-methylpentanoate <=> (S)-3-Methyl-2-oxopentanoic acid. (R)-2,3-Dihydroxy-3-methylpentanoate <=> (S)-3-Methyl-2-oxopentanoic acid + H2O (R05070, EC 4.2.1.9). Catalysed by dihydroxy-acid dehydratase: ilv3.
10) (S)-3-Methyl-2-oxopentanoic acid <=> L-Isoleucine. L-Isoleucine + 2-Oxoglutarate <=> (S)-3-Methyl-2-oxopentanoic acid + L-Glutamate (R02199, EC 2.6.1.42). Catalysed by branched-chain amino acid aminotransferase: eca39.

## Histidine biosynthesis, PRPP => histidine (module M00026, complete in this genome)
1) 5-Phospho-alpha-D-ribose 1-diphosphate <=> 1-(5-Phospho-D-ribosyl)-ATP. 1-(5-Phospho-D-ribosyl)-ATP + Diphosphate <=> ATP + 5-Phospho-alpha-D-ribose 1-diphosphate (R01071, EC 2.4.2.17). Catalysed by ATP phosphoribosyltransferase: his1 (SOMG_02927).
2) 1-(5-Phospho-D-ribosyl)-ATP <=> Phosphoribosyl-AMP. 1-(5-Phospho-D-ribosyl)-ATP + H2O <=> Phosphoribosyl-AMP + Diphosphate (R04035, EC 3.6.1.31). Catalysed by phosphoribosyl-AMP cyclohydrolase / phosphoribosyl-ATP pyrophosphohydrolase: his7 (SOMG_01601); phosphoribosyl-ATP pyrophosphohydrolase / phosphoribosyl-AMP cyclohydrolase / histidinol dehydrogenase: his2 (SOMG_02196).
3) Phosphoribosyl-AMP <=> 5-(5-Phospho-D-ribosylaminoformimino)-1-(5-phosphoribosyl)-imidazole-4-carboxamide. Phosphoribosyl-AMP + H2O <=> 5-(5-Phospho-D-ribosylaminoformimino)-1-(5-phosphoribosyl)-imidazole-4-carboxamide (R04037, EC 3.5.4.19). Catalysed by phosphoribosyl-AMP cyclohydrolase / phosphoribosyl-ATP pyrophosphohydrolase: his7; phosphoribosyl-ATP pyrophosphohydrolase / phosphoribosyl-AMP cyclohydrolase / histidinol dehydrogenase: his2.
4) 5-(5-Phospho-D-ribosylaminoformimino)-1-(5-phosphoribosyl)-imidazole-4-carboxamide <=> N-(5'-Phospho-D-1'-ribulosylformimino)-5-amino-1-(5''-phospho-D-ribosyl)-4-imidazolecarboxamide (R04640, EC 5.3.1.16). Catalysed by phosphoribosylformimino-5-aminoimidazole carboxamide ribotide isomerase: his6 (SOMG_00191).
5) N-(5'-Phospho-D-1'-ribulosylformimino)-5-amino-1-(5''-phospho-D-ribosyl)-4-imidazolecarboxamide <=> D-erythro-1-(Imidazol-4-yl)glycerol 3-phosphate. N-(5'-Phospho-D-1'-ribulosylformimino)-5-amino-1-(5''-phospho-D-ribosyl)-4-imidazolecarboxamide + L-Glutamine <=> D-erythro-1-(Imidazol-4-yl)glycerol 3-phosphate + 1-(5'-Phosphoribosyl)-5-amino-4-imidazolecarboxamide + L-Glutamate (R04558, EC 4.3.2.10). Catalysed by imidazole glycerol-phosphate synthase: his4 (SOMG_00138).
6) D-erythro-1-(Imidazol-4-yl)glycerol 3-phosphate <=> 3-(Imidazol-4-yl)-2-oxopropyl phosphate. D-erythro-1-(Imidazol-4-yl)glycerol 3-phosphate <=> 3-(Imidazol-4-yl)-2-oxopropyl phosphate + H2O (R03457, EC 4.2.1.19). Catalysed by imidazoleglycerol-phosphate dehydratase: his5 (SOMG_01488).
7) 3-(Imidazol-4-yl)-2-oxopropyl phosphate <=> L-Histidinol phosphate. L-Histidinol phosphate + 2-Oxoglutarate <=> 3-(Imidazol-4-yl)-2-oxopropyl phosphate + L-Glutamate (R03243, EC 2.6.1.9). Catalysed by histidinol-phosphate aminotransferase: his3 (SOMG_00907).
8) L-Histidinol phosphate <=> L-Histidinol. L-Histidinol phosphate + H2O <=> L-Histidinol + Orthophosphate (R03013, EC 3.1.3.15). Catalysed by histidinol-phosphatase (PHP family): SOMG_04288.
9) L-Histidinol <=> L-Histidinal. L-Histidinol + NAD+ <=> L-Histidinal + NADH + H+ (R03012, EC 1.1.1.23). Catalysed by phosphoribosyl-ATP pyrophosphohydrolase / phosphoribosyl-AMP cyclohydrolase / histidinol dehydrogenase: his2.
10) L-Histidinal <=> L-Histidine. L-Histidinal + H2O + NAD+ <=> L-Histidine + NADH + H+ (R01163, EC 1.1.1.23). Catalysed by phosphoribosyl-ATP pyrophosphohydrolase / phosphoribosyl-AMP cyclohydrolase / histidinol dehydrogenase: his2.

## De novo purine biosynthesis, PRPP + glutamine => IMP (module M00048, complete in this genome)
1) 5-Phospho-alpha-D-ribose 1-diphosphate + L-Glutamine <=> 5-Phosphoribosylamine. 5-Phosphoribosylamine + Diphosphate + L-Glutamate <=> L-Glutamine + 5-Phospho-alpha-D-ribose 1-diphosphate + H2O (R01072, EC 2.4.2.14). Catalysed by amidophosphoribosyltransferase: ade4 (SOMG_02409).
2) 5-Phosphoribosylamine <=> 5'-Phosphoribosylglycinamide. ATP + 5-Phosphoribosylamine + Glycine <=> ADP + Orthophosphate + 5'-Phosphoribosylglycinamide (R04144, EC 6.3.4.13). Catalysed by phosphoribosylamine--glycine ligase / phosphoribosylformylglycinamidine cyclo-ligase: ade1 (SOMG_01045).
3) 5'-Phosphoribosylglycinamide <=> 5'-Phosphoribosyl-N-formylglycinamide. 10-Formyltetrahydrofolate + 5'-Phosphoribosylglycinamide <=> Tetrahydrofolate + 5'-Phosphoribosyl-N-formylglycinamide (R04325, EC 2.1.2.2). Catalysed by phosphoribosylglycinamide formyltransferase: ade5 (SOMG_04984).
4) 5'-Phosphoribosyl-N-formylglycinamide <=> 2-(Formamido)-N1-(5'-phosphoribosyl)acetamidine. ATP + 5'-Phosphoribosyl-N-formylglycinamide + L-Glutamine + H2O <=> ADP + Orthophosphate + 2-(Formamido)-N1-(5'-phosphoribosyl)acetamidine + L-Glutamate (R04463, EC 6.3.5.3). Catalysed by phosphoribosylformylglycinamidine synthase: ade3 (SOMG_01901).
5) 2-(Formamido)-N1-(5'-phosphoribosyl)acetamidine <=> Aminoimidazole ribotide. ATP + 2-(Formamido)-N1-(5'-phosphoribosyl)acetamidine <=> ADP + Orthophosphate + Aminoimidazole ribotide (R04208, EC 6.3.3.1). Catalysed by phosphoribosylamine--glycine ligase / phosphoribosylformylglycinamidine cyclo-ligase: ade1.
6) Aminoimidazole ribotide <=> 5-Carboxyamino-1-(5-phospho-D-ribosyl)imidazole. Reaction R07404.
7) 5-Carboxyamino-1-(5-phospho-D-ribosyl)imidazole <=> 1-(5-Phospho-D-ribosyl)-5-amino-4-imidazolecarboxylate. Reaction R07405.
- Alternative to steps 6-7: Aminoimidazole ribotide <=> 1-(5-Phospho-D-ribosyl)-5-amino-4-imidazolecarboxylate. 1-(5-Phospho-D-ribosyl)-5-amino-4-imidazolecarboxylate <=> Aminoimidazole ribotide + CO2 (R04209, EC 4.1.1.21). Catalysed by phosphoribosylaminoimidazole carboxylase: ade6 (SOMG_00727).
8) 1-(5-Phospho-D-ribosyl)-5-amino-4-imidazolecarboxylate <=> 1-(5'-Phosphoribosyl)-5-amino-4-(N-succinocarboxamide)-imidazole. ATP + 1-(5-Phospho-D-ribosyl)-5-amino-4-imidazolecarboxylate + L-Aspartate <=> ADP + Orthophosphate + 1-(5'-Phosphoribosyl)-5-amino-4-(N-succinocarboxamide)-imidazole (R04591, EC 6.3.2.6). Catalysed by phosphoribosylaminoimidazole-succinocarboxamide synthase: ade7 (SOMG_01354).
9) 1-(5'-Phosphoribosyl)-5-amino-4-(N-succinocarboxamide)-imidazole <=> 1-(5'-Phosphoribosyl)-5-amino-4-imidazolecarboxamide. 1-(5'-Phosphoribosyl)-5-amino-4-(N-succinocarboxamide)-imidazole <=> Fumarate + 1-(5'-Phosphoribosyl)-5-amino-4-imidazolecarboxamide (R04559, EC 4.3.2.2). Catalysed by adenylosuccinate lyase: ade8 (SOMG_03805).
10) 1-(5'-Phosphoribosyl)-5-amino-4-imidazolecarboxamide <=> 1-(5'-Phosphoribosyl)-5-formamido-4-imidazolecarboxamide. 10-Formyltetrahydrofolate + 1-(5'-Phosphoribosyl)-5-amino-4-imidazolecarboxamide <=> Tetrahydrofolate + 1-(5'-Phosphoribosyl)-5-formamido-4-imidazolecarboxamide (R04560, EC 2.1.2.3). Catalysed by phosphoribosylaminoimidazolecarboxamide formyltransferase / IMP cyclohydrolase: ade10 (SOMG_03001).
11) 1-(5'-Phosphoribosyl)-5-formamido-4-imidazolecarboxamide <=> IMP. IMP + H2O <=> 1-(5'-Phosphoribosyl)-5-formamido-4-imidazolecarboxamide (R01127, EC 3.5.4.10). Catalysed by phosphoribosylaminoimidazolecarboxamide formyltransferase / IMP cyclohydrolase: ade10.

## Glycolysis (Embden-Meyerhof pathway), glucose => pyruvate (module M00001, complete in this genome)
1) alpha-D-Glucose <=> alpha-D-Glucose 6-phosphate. ATP + alpha-D-Glucose <=> ADP + alpha-D-Glucose 6-phosphate (R01786, EC 2.7.1.1). Catalysed by hexokinase: hxk1 (SOMG_02076), hxk2 (SOMG_03633).
2) alpha-D-Glucose 6-phosphate <=> D-Fructose 6-phosphate. Reaction R13199 (pgi1), as in step 9 of module M00004.
3) D-Fructose 6-phosphate <=> D-Fructose 1,6-bisphosphate. ATP + D-Fructose 6-phosphate <=> ADP + D-Fructose 1,6-bisphosphate (R00756, EC 2.7.1.11). Catalysed by 6-phosphofructokinase 1: pfk1 (SOMG_01500).
4) D-Fructose 1,6-bisphosphate <=> Glycerone phosphate + D-Glyceraldehyde 3-phosphate (R01068, EC 4.1.2.13). Catalysed by fructose-bisphosphate aldolase, class II: fba1 (SOMG_00840).
